A KEGG organism pathway
Organism: Porphyrobacter sp. CACIAM 03H1 (Prokaryotes > Bacteria > Alphaproteobacteria > Porphyrobacter)
Projected from a reference pathway through KEGG orthologs, so not all of it need apply to this organism.
Only part of this genome's gene assignments is listed here.

Reaction sequence 1 (genes listed for only part of it)
Step 1: Acetyl-[acyl-carrier protein] + Malonyl-[acyl-carrier protein] => Acetoacetyl-[acp]. Acetyl-[acyl-carrier protein] + Malonyl-[acyl-carrier protein] <=> Acetoacetyl-[acp] + CO2 + Acyl-carrier protein (R04355, EC 2.3.1.179). Catalysed by 3-oxoacyl-[acyl-carrier-protein] synthase II: fabF (CBR61_08410).
Step 2: Acetoacetyl-[acp] => (3R)-3-Hydroxybutanoyl-[acyl-carrier protein]. (3R)-3-Hydroxybutanoyl-[acyl-carrier protein] + NADP+ <=> Acetoacetyl-[acp] + NADPH + H+ (R04533, EC 1.1.1.100). Catalysed by 3-oxoacyl-[acyl-carrier protein] reductase: fabG (CBR61_11670), CBR61_14845.
Step 3: (3R)-3-Hydroxybutanoyl-[acyl-carrier protein] => But-2-enoyl-[acyl-carrier protein]. (3R)-3-Hydroxybutanoyl-[acyl-carrier protein] <=> But-2-enoyl-[acyl-carrier protein] + H2O (R04428, EC 4.2.1.59). Catalysed by 3-hydroxyacyl-[acyl-carrier-protein] dehydratase: fabZ (CBR61_08255).
Step 4: But-2-enoyl-[acyl-carrier protein] => Butyryl-[acp]. Reaction R04429 or R04430.
Step 5: Butyryl-[acp] + Malonyl-[acyl-carrier protein] => 3-Oxohexanoyl-[acp]. Butyryl-[acp] + Malonyl-[acyl-carrier protein] <=> 3-Oxohexanoyl-[acp] + CO2 + Acyl-carrier protein (R04952, EC 2.3.1.179). Catalysed by 3-oxoacyl-[acyl-carrier-protein] synthase II: fabF.
Step 6: 3-Oxohexanoyl-[acp] => (3R)-3-Hydroxyhexanoyl-[acyl-carrier protein]. (3R)-3-Hydroxyhexanoyl-[acyl-carrier protein] + NADP+ <=> 3-Oxohexanoyl-[acp] + NADPH + H+ (R04953, EC 1.1.1.100). Catalysed by 3-oxoacyl-[acyl-carrier protein] reductase: fabG, CBR61_14845.
Step 7: (3R)-3-Hydroxyhexanoyl-[acyl-carrier protein] => trans-Hex-2-enoyl-[acp]. (3R)-3-Hydroxyhexanoyl-[acyl-carrier protein] <=> trans-Hex-2-enoyl-[acp] + H2O (R04954, EC 4.2.1.59). Catalysed by 3-hydroxyacyl-[acyl-carrier-protein] dehydratase: fabZ.
Step 8: trans-Hex-2-enoyl-[acp] => Hexanoyl-[acp]. Reaction R04955 or R04956.
Step 9: Hexanoyl-[acp] + Malonyl-[acyl-carrier protein] => 3-Oxooctanoyl-[acp]. Hexanoyl-[acp] + Malonyl-[acyl-carrier protein] <=> 3-Oxooctanoyl-[acp] + CO2 + Acyl-carrier protein (R04957, EC 2.3.1.179). Catalysed by 3-oxoacyl-[acyl-carrier-protein] synthase II: fabF.
Step 10: 3-Oxooctanoyl-[acp] => (3R)-3-Hydroxyoctanoyl-[acyl-carrier protein]. (3R)-3-Hydroxyoctanoyl-[acyl-carrier protein] + NADP+ <=> 3-Oxooctanoyl-[acp] + NADPH + H+ (R04536, EC 1.1.1.100). Catalysed by 3-oxoacyl-[acyl-carrier protein] reductase: fabG, CBR61_14845.
Step 11: (3R)-3-Hydroxyoctanoyl-[acyl-carrier protein] => trans-Oct-2-enoyl-[acp]. (3R)-3-Hydroxyoctanoyl-[acyl-carrier protein] <=> trans-Oct-2-enoyl-[acp] + H2O (R04537, EC 4.2.1.59). Catalysed by 3-hydroxyacyl-[acyl-carrier-protein] dehydratase: fabZ.
Step 12: trans-Oct-2-enoyl-[acp] => Octanoyl-[acp]. Reaction R04958 or R04959.
Step 13: Octanoyl-[acp] + Malonyl-[acyl-carrier protein] => 3-Oxodecanoyl-[acp]. Octanoyl-[acp] + Malonyl-[acyl-carrier protein] <=> 3-Oxodecanoyl-[acp] + CO2 + Acyl-carrier protein (R04960, EC 2.3.1.179). Catalysed by 3-oxoacyl-[acyl-carrier-protein] synthase II: fabF.
Step 14: 3-Oxodecanoyl-[acp] => (3R)-3-Hydroxydecanoyl-[acyl-carrier protein]. (3R)-3-Hydroxydecanoyl-[acyl-carrier protein] + NADP+ <=> 3-Oxodecanoyl-[acp] + NADPH (R04534, EC 1.1.1.100). Catalysed by 3-oxoacyl-[acyl-carrier protein] reductase: fabG, CBR61_14845.
Step 15: (3R)-3-Hydroxydecanoyl-[acyl-carrier protein] => trans-Dec-2-enoyl-[acp]. (3R)-3-Hydroxydecanoyl-[acyl-carrier protein] <=> trans-Dec-2-enoyl-[acp] + H2O (R04535, EC 4.2.1.59). Catalysed by 3-hydroxyacyl-[acyl-carrier-protein] dehydratase: fabZ.
Step 16: trans-Dec-2-enoyl-[acp] => Decanoyl-[acp]. Reaction R04961 or R04962.
Step 17: Decanoyl-[acp] + Malonyl-[acyl-carrier protein] => 3-Oxododecanoyl-[acp]. Decanoyl-[acp] + Malonyl-[acyl-carrier protein] <=> 3-Oxododecanoyl-[acp] + CO2 + Acyl-carrier protein (R04963, EC 2.3.1.179). Catalysed by 3-oxoacyl-[acyl-carrier-protein] synthase II: fabF.
Step 18: 3-Oxododecanoyl-[acp] => (3R)-3-Hydroxydodecanoyl-[acyl-carrier protein]. (3R)-3-Hydroxydodecanoyl-[acyl-carrier protein] + NADP+ <=> 3-Oxododecanoyl-[acp] + NADPH + H+ (R04964, EC 1.1.1.100). Catalysed by 3-oxoacyl-[acyl-carrier protein] reductase: fabG, CBR61_14845.
Step 19: (3R)-3-Hydroxydodecanoyl-[acyl-carrier protein] => trans-Dodec-2-enoyl-[acp]. (3R)-3-Hydroxydodecanoyl-[acyl-carrier protein] <=> trans-Dodec-2-enoyl-[acp] + H2O (R04965, EC 4.2.1.59). Catalysed by 3-hydroxyacyl-[acyl-carrier-protein] dehydratase: fabZ.
Step 20: trans-Dodec-2-enoyl-[acp] => Dodecanoyl-[acyl-carrier protein]. Reaction R04724 or R04725.
Step 21: Dodecanoyl-[acyl-carrier protein] + Malonyl-[acyl-carrier protein] => 3-Oxotetradecanoyl-[acp]. Dodecanoyl-[acyl-carrier protein] + Malonyl-[acyl-carrier protein] <=> 3-Oxotetradecanoyl-[acp] + CO2 + Acyl-carrier protein (R04726, EC 2.3.1.179). Catalysed by 3-oxoacyl-[acyl-carrier-protein] synthase II: fabF.
Step 22: 3-Oxotetradecanoyl-[acp] => (3R)-3-Hydroxytetradecanoyl-[acyl-carrier protein]. (3R)-3-Hydroxytetradecanoyl-[acyl-carrier protein] + NADP+ <=> 3-Oxotetradecanoyl-[acp] + NADPH + H+ (R04566, EC 1.1.1.100). Catalysed by 3-oxoacyl-[acyl-carrier protein] reductase: fabG, CBR61_14845.
Step 23: (3R)-3-Hydroxytetradecanoyl-[acyl-carrier protein] => trans-Tetradec-2-enoyl-[acp]. (3R)-3-Hydroxytetradecanoyl-[acyl-carrier protein] <=> trans-Tetradec-2-enoyl-[acp] + H2O (R04568, EC 4.2.1.59). Catalysed by 3-hydroxyacyl-[acyl-carrier-protein] dehydratase: fabZ.
Step 24: trans-Tetradec-2-enoyl-[acp] => Tetradecanoyl-[acp]. Reaction R04966 or R04967.
Step 25: Tetradecanoyl-[acp] + Malonyl-[acyl-carrier protein] => 3-Oxohexadecanoyl-[acp]. Tetradecanoyl-[acp] + Malonyl-[acyl-carrier protein] <=> 3-Oxohexadecanoyl-[acp] + CO2 + Acyl-carrier protein (R04968, EC 2.3.1.179). Catalysed by 3-oxoacyl-[acyl-carrier-protein] synthase II: fabF.
Step 26: 3-Oxohexadecanoyl-[acp] => (3R)-3-Hydroxypalmitoyl-[acyl-carrier protein]. (3R)-3-Hydroxypalmitoyl-[acyl-carrier protein] + NADP+ <=> 3-Oxohexadecanoyl-[acp] + NADPH + H+ (R04543, EC 1.1.1.100). Catalysed by 3-oxoacyl-[acyl-carrier protein] reductase: fabG, CBR61_14845.
Step 27: (3R)-3-Hydroxypalmitoyl-[acyl-carrier protein] => trans-Hexadec-2-enoyl-[acp]. (3R)-3-Hydroxypalmitoyl-[acyl-carrier protein] <=> trans-Hexadec-2-enoyl-[acp] + H2O (R04544, EC 4.2.1.59). Catalysed by 3-hydroxyacyl-[acyl-carrier-protein] dehydratase: fabZ.
Step 28: trans-Hexadec-2-enoyl-[acp] => Hexadecanoyl-[acp]. Reaction R04969 or R04970.

Further reactions
  3-Oxopalmitoyl-CoA <=> Tetradecanoyl-CoA + Acetyl-CoA. Tetradecanoyl-CoA + Acetyl-CoA <=> CoA + 3-Oxopalmitoyl-CoA (R03991, EC 2.3.1.16). Catalysed by acetyl-CoA acyltransferase: CBR61_06235.
  3-Oxotetradecanoyl-CoA <=> Lauroyl-CoA + Acetyl-CoA. Lauroyl-CoA + Acetyl-CoA <=> CoA + 3-Oxotetradecanoyl-CoA (R03858, EC 2.3.1.16). Catalysed by acetyl-CoA acyltransferase: CBR61_06235.
  3-Oxododecanoyl-CoA <=> Decanoyl-CoA + Acetyl-CoA. Decanoyl-CoA + Acetyl-CoA <=> CoA + 3-Oxododecanoyl-CoA (R04742, EC 2.3.1.16). Catalysed by acetyl-CoA acyltransferase: CBR61_06235.
  3-Oxodecanoyl-CoA <=> Octanoyl-CoA + Acetyl-CoA. Octanoyl-CoA + Acetyl-CoA <=> CoA + 3-Oxodecanoyl-CoA (R03778, EC 2.3.1.16). Catalysed by acetyl-CoA acyltransferase: CBR61_06235.
  3-Oxooctanoyl-CoA <=> Hexanoyl-CoA + Acetyl-CoA. Hexanoyl-CoA + Acetyl-CoA <=> CoA + 3-Oxooctanoyl-CoA (R04747, EC 2.3.1.16). Catalysed by acetyl-CoA acyltransferase: CBR61_06235.
  3-Oxohexanoyl-CoA <=> Butanoyl-CoA + Acetyl-CoA. Acetyl-CoA + Butanoyl-CoA <=> CoA + 3-Oxohexanoyl-CoA (R01177, EC 2.3.1.16, 2.3.1.9). Catalysed by acetyl-CoA C-acetyltransferase: CBR61_11125; acetyl-CoA acyltransferase: CBR61_06235.
  Acetoacetyl-CoA <=> Acetyl-CoA. 2 Acetyl-CoA <=> CoA + Acetoacetyl-CoA (R00238, EC 2.3.1.16, 2.3.1.9). Catalysed by acetyl-CoA C-acetyltransferase: CBR61_11125; acetyl-CoA acyltransferase: CBR61_06235.
  Acetyl-CoA => Malonyl-CoA. ATP + Acetyl-CoA + HCO3- <=> ADP + Orthophosphate + Malonyl-CoA (R00742, EC 6.4.1.2). Catalysed by acetyl-CoA carboxylase, biotin carboxylase subunit: accC (CBR61_07965); acetyl-CoA carboxylase biotin carboxyl carrier protein: accB (CBR61_07970).
  Hexadecanoic acid => Palmitoyl-CoA. ATP + Hexadecanoic acid + CoA <=> AMP + Palmitoyl-CoA + Diphosphate (R01280, EC 6.2.1.3). Catalysed by long-chain-fatty-acid---CoA ligase: CBR61_01835.
  Hexadecanoyl-[acp] => 3-Oxostearoyl-[acp]. Hexadecanoyl-[acp] + Malonyl-[acyl-carrier protein] <=> 3-Oxostearoyl-[acp] + Acyl-carrier protein + CO2 (R07762, EC 2.3.1.179). Catalysed by 3-oxoacyl-[acyl-carrier-protein] synthase II: fabF.
  3-Oxostearoyl-[acp] => (3R)-3-Hydroxyoctadecanoyl-[acyl-carrier protein]. 3-Oxostearoyl-[acp] + NADPH + H+ <=> (3R)-3-Hydroxyoctadecanoyl-[acyl-carrier protein] + NADP+ (R07763, EC 1.1.1.100). Catalysed by 3-oxoacyl-[acyl-carrier protein] reductase: fabG, CBR61_14845.
  (3R)-3-Hydroxyoctadecanoyl-[acyl-carrier protein] => (2E)-Octadecenoyl-[acp]. (3R)-3-Hydroxyoctadecanoyl-[acyl-carrier protein] <=> (2E)-Octadecenoyl-[acp] + H2O (R07764, EC 2.3.1.-, 4.2.1.-). Catalysed by 3-hydroxyacyl-[acyl-carrier-protein] dehydratase: fabZ.

This pathway is Fatty acid metabolism - Porphyrobacter sp. CACIAM 03H1.
KEGG pathway porc01212
Class: Pathway map

Modules complete in this genome
  beta-Oxidation, acyl-CoA synthesis (M00086)
  Fatty acid biosynthesis, elongation (M00083)
